SRR9275443.asm1 (Gibbons-Lab/2021_microbiome_course_data): genome-scale metabolic model of an organism or community that the file does not name
File SRR9275443.asm1.xml.gz in the GitHub repository Gibbons-Lab/2021_microbiome_course_data.
Description: This model was built with CarveMe version 1.5.1

The model has 2226 reactions, 1416 metabolites and 554 genes. Metabolites by compartment: cytosol 964, extracellular space 232, periplasm 220.
The model file names no subsystems; reactions are grouped by the subsystem or pathway that their identifiers have in BiGG, VMH, KEGG or MetaCyc, so a group may be only a fragment of its pathway.

Subsystems (reactions, genes):
- Exchange and demand reactions: 231, 0
- Transport, Inner Membrane: 204, 96
- Transport: 165, 107
- Alternate Carbon Metabolism: 107, 76
- Cofactor and Prosthetic Group Biosynthesis: 103, 71
- Glycerophospholipid metabolism: 94, 9
- Nucleotide Salvage Pathway: 83, 45
- Transport, Outer Membrane Porin: 79, 1
- PHAs Metabolism: 73, 1
- Fatty Acid Metabolism: 65, 12
- Cell Envelope Biosynthesis: 48, 22
- Transport, extracellular: 46, 30
- Reactions with no subsystem: 45, 29
- Inorganic Ion Transport and Metabolism: 44, 39
- Amino Acid Metabolism: 40, 24
- Arginine and proline metabolism: 33, 21
- Membrane Lipid Metabolism: 33, 4
- Purine and Pyrimidine Biosynthesis: 28, 32
- Methionine Metabolism: 28, 22
- Glycolysis / Gluconeogenesis: 23, 25
- Tyrosine, Tryptophan, and Phenylalanine Metabolism: 23, 25
- Valine, leucine, and isoleucine metabolism: 20, 16
- Transport, Outer Membrane: 19, 0
- Cofactor and Prosthetic Group Metabolism: 19, 16
- Amino acids and related molecules: 17, 10
- Histidine metabolism: 16, 13
- Threonine and Lysine Metabolism: 16, 19
- Butanoate metabolism: 15, 9
- Nucleotide Metabolism: 14, 14
- Pentose phosphate pathway: 14, 12
- Murein Recycling: 13, 8
- Cysteine Metabolism: 13, 13
- Pyruvate metabolism: 13, 16
- Citric Acid Cycle: 13, 16
- Oxidative Phosphorylation: 13, 18
- Starch and sucrose metabolism: 13, 12
- Folate Metabolism: 13, 13
- ATP-driven transport: 12, 14
- Purine metabolism: 11, 10
- Alternate Carbon and Nitrogen source, Amines and Polyamines Metabolism: 11, 2
- Glycine and Serine Metabolism: 10, 16
- Xenobiotic tolerance: 10, 1
- Carbohydrates and related molecules: 9, 5
- Glycine, serine and threonine metabolism: 8, 8
- Polyprenyl Metabolism: 8, 3
- Metabolite Repair: 8, 1
- Nucleotides and nucleic acids: 8, 3
- Fructose and mannose metabolism: 7, 8
- Alanine and Aspartate Metabolism: 7, 12
- Secondary transporters: 7, 4
- Fatty acid activation: 7, 6
- Lipid Metabolism: 7, 3
- Glutamate metabolism: 7, 12
- Transport, ABC system: 6, 9
- Pentose and glucuronate interconversions: 6, 3
- Nitrogen metabolism: 6, 3
- Valine, leucine and isoleucine degradation: 6, 4
- Iron uptake and metabolism: 6, 2
- Transport of unknown mechanism: 5, 0
- Redox Metabolism: 5, 6
- Pyrimidine metabolism: 5, 4
- Folate biosynthesis: 5, 3
- Vitamins and Cofactor Biosynthesis: 5, 1
- Murein Biosynthesis: 5, 4
- Fatty Acid Degradation: 4, 7
- Thiamine metabolism: 4, 2
- Methylglyoxal Metabolism: 4, 8
- Aromatic Compound degradation: 4, 2
- Transport, solvent extrusion: 4, 2
- Glyoxylate and dicarboxylate metabolism: 4, 4
- Glyoxylate Metabolism: 4, 3
- Sterol Biosynthesis: 4, 1
- Fatty acid synthesis: 4, 1
- Xylan Metabolism: 4, 2
- Anaplerotic Reactions: 4, 5
- Central Metabolism: 3, 3
- Alanine, aspartate and glutamate metabolism: 3, 2
- Lysine metabolism: 3, 4
- Amino acid metabolism: Valine, Leucine and Isoleucine biosynthesis: 3, 3
- Lysine biosynthesis: 3, 3
- Nucleotides: 3, 1
- Purine metabolism (De novo): 3, 4
- Tryptophan metabolism: 3, 5
- Nicotinate and nicotinamide metabolism: 3, 2
- NAD Metabolism: 3, 2
- Phosphate and sulfur: 3, 0
- PEP-dependent transporter: 3, 2
- Galactose metabolism: 3, 2
- Carbohydrate Metabolism: 3, 1
- Vitamin B6 metabolism: 3, 1
- Cell Wall/Membrane/Envelope Metabolism: 3, 2
- Ubiquinone and other terpenoid-quinone biosynthesis: 2, 0
- Riboflavin metabolism: 2, 2
- Selenoamino acid metabolism: 2, 2
- Stickland Reaction: 2, 2
- Glycerolipid metabolism: 2, 7
- Lysine degradation: 2, 0
- Other Amino Acid Metabolism: 2, 4
- One carbon pool by folate: 2, 1
- Pyrimidine catabolism: 2, 2
- Alternate Carbon, Ascorbate and Aldarate Metabolism: 2, 1
- Cholesterol metabolism: 2, 2
- Energy Production and Conversion: 2, 1
- Glucan Metabolism: 2, 2
- Lipids: 2, 1
- Mannan Metabolism: 2, 0
- Terpenoid backbone biosynthesis: 2, 1
- Inositol phosphate metabolism: 2, 1
- Propanoate metabolism: 2, 2
- Mannitol Metabolism: 2, 1
- Sulfur metabolism: 2, 0
- Channel-type facilitator: 2, 2
- Biomass and maintenance functions: 2, 1
- TCA cycle: 2, 3
- Gluconeogenesis: 2, 1
- Phosphonate and phosphate metabolism: 2, 1
- Inorganic polyphosphates metabolism: 2, 1
- Aminosugar metabolism: 2, 2
- 1 2 Propanediol Catabolism: 1, 0
- Pantothenate and CoA biosynthesis: 1, 0
- Aromatic Compounds Degradation, B Ketoadipate pathway: 1, 0
- Benzoate degradation: 1, 0
- Urea cycle and metabolism of amino groups: 1, 1
- Aromatic Acid Breakdown: 1, 1
- Aminosugars metabolism: 1, 1
- Alternate Carbon, Butanediol Metabolism: 1, 1
- Pyruvate Met: 1, 1
- aminophosphonate metabolism: 1, 0
- Coenzymes and prosthetic groups: 1, 1
- Amino acid metabolism: Cysteine and Methionine metabolism: 1, 1
- IMP Biosynthesis: 1, 2
- Ubiquinone Biosynthesis: 1, 0
- Phenylalanine, tyrosine and tryptophan biosynthesis: 1, 2
- beta-Alanine metabolism: 1, 1
- Cofactor and Prosthetic Group Biosynthesis, Pantothenate and CoA Biosynthesis: 1, 1
- Alternate Carbon and Nitrogen source, Dipeptide Metabolism: 1, 1
- Cell Envelope Biosynthesis, Cellulose Metabolism: 1, 1
- Other function: 1, 1
- Carbon metabolism: 1, 0
- Alternate Carbon and Nitrogen source, Ectoine Metabolism: 1, 1
- Methionine Salvage: 1, 0
- Membrane bioenergetics: 1, 0
- Glutathione metabolism: 1, 1
- Hydrogen production: 1, 0
- Phenylacetyl-CoA pathway: 1, 1
- Sulfite metabolism: 1, 0
- Citrate cycle (TCA cycle): 1, 1
- Fatty acid elongation: 1, 1
- L-alpha-aminoadipic acid (L-AAA) biosynthesis: 1, 0
- Laminarine Metabolism: 1, 2
- Cysteine and methionine metabolism: 1, 0
- Other: 1, 0
- NO3 transport: 1, 0
- Nitrite metabolism: 1, 1
- ORN transport: 1, 1
- Phenylalanine metabolism: 1, 0
- Aromatic Compounds Degradation, Phenylacetyl CoA Catabolom: 1, 0
- Pyruvate metabolism/TCA Reactions: 1, 1
- Calvin cycle/Pentose phosphate pathway: 1, 1
- Translation: 1, 2
- Raffinose Metabolism: 1, 1
- Alternate Carbon source: 1, 1
- Oxidoreduction of electron transfer metabolites: 1, 1
- Thiamin Biosynthesis: 1, 1
- Peptidoglycan Metabolism: 1, 1

Biomass reaction Biomass reaction: 0.000223 10-Formyltetrahydrofolate + 0.513689 L-Alanine + 0.000223 S-Adenosyl-L-methionine + 0.295792 L-Arginine + 0.241055 L-Asparagine + 0.241055 L-Aspartate + 54.1248 ATP + 0.005205 Calcium + 0.005205 Chloride + 0.000576 Coenzyme A + 0.0001 Co2+ + 0.133508 CTP + 0.000709 Copper + 0.09158 L-Cysteine + 0.026166 DATP + 0.027017 DCTP + 0.027017 DGTP + 0.026166 DTTP + 0.000223 Flavin adenine dinucleotide oxidized + 0.006715 Fe2+ + 0.007808 Iron (Fe3+) + 0.26316 L-Glutamine + 0.26316 L-Glutamate + 0.612638 Glycine + 0.215096 GTP + 48.6015 H2O + 0.094738 L-Histidine + 0.290529 L-Isoleucine + 0.195193 Potassium + 0.450531 L-Leucine + 0.343161 L-Lysine + 0.153686 L-Methionine + 0.008675 Magnesium + 0.000223 5,10-Methylenetetrahydrofolate + 0.000691 Manganese + 0.0001 Menaquinol 8 + 0.001831 Nicotinamide adenine dinucleotide + 0.000447 Nicotinamide adenine dinucleotide phosphate + 0.185265 L-Phenylalanine + 0.221055 L-Proline + 0.000223 Pyridoxal 5'-phosphate + 0.000223 Riboflavin C17H20N4O6 + 0.215792 L-Serine + 0.004338 Sulfate + 0.000223 5,6,7,8-Tetrahydrofolate + 0.000223 Thiamine diphosphate + 0.253687 L-Threonine + 0.056843 L-Tryptophan + 0.137896 L-Tyrosine + 0.1 Undecaprenyl-diphospho-N-acetylmuramoyl-(N-acetylglucosamine)-L-ala-D-glu-meso-2,6-diaminopimeloyl-D-ala-D-ala + 0.144104 UTP + 0.423162 L-Valine + 0.000341 Zinc => 53.95 ADP + 53.95 H+ + 53.9457 Phosphate + 0.773903 Diphosphate